One subsystem of AGORA 1.03 Bifidobacterium animalis lactis DSM 10140, a genome-scale metabolic model of Bifidobacterium animalis lactis DSM 10140: 11 reactions and 15 genes.

- 2 ATP + L-glutamine + H2O + Bicarbonate => 2 ADP + Carbamoyl phosphate + L-glutamate(1-) + 2 H+ + phosphate in the cytosol. Carbamoyl-Phosphate Synthase (Glutamine-Hydrolysing) (EC 6.3.5.5), encoded by 555970.12.peg.645 and 555970.12.peg.646.
- L-aspartate(1-) + Carbamoyl phosphate => N-Carbamoyl-L-aspartate + H+ + phosphate in the cytosol. aspartate carbamoyltransferase (EC 2.1.3.2), encoded by 555970.12.peg.891.
- (S)-dihydroorotate + H2O <=> N-Carbamoyl-L-aspartate + H+ in the cytosol. Dihydroorotase (EC 3.5.2.3), encoded by 555970.12.peg.889.
- ATP + L-glutamine + H2O + UTP => ADP + CTP + L-glutamate(1-) + 2 H+ + phosphate in the cytosol. CTP Synthase (Glutamine) (EC 6.3.4.2), encoded by 555970.12.peg.932.
- (S)-dihydroorotate + Ubiquinone-8 => Orotate + Ubiquinol-8 in the cytosol. dihydoorotic acid dehydrogenase (quinone8), encoded by 555970.12.peg.1371 or (555970.12.peg.887 and 555970.12.peg.886).
- Orotate + 5-Phospho-alpha-D-ribose 1-diphosphate => Orotidine 5-phosphate + Diphosphate in the cytosol. Orotidine-5-phosphate pyrophosphate phosphoribosyltransferase, encoded by 555970.12.peg.885.
- H+ + Orotidine 5-phosphate => CO2 + UMP in the cytosol. Orotidine-5-Phosphate Decarboxylase (EC 4.1.1.23), encoded by 555970.3.peg.635 or 555970.12.peg.888.
- (S)-dihydroorotate + Menaquinone 8 => Menaquinol 8 + Orotate in the cytosol. dihydroorotic acid (menaquinone-8), encoded by 555970.12.peg.1371 or (555970.12.peg.886 and 555970.12.peg.887).
- (S)-dihydroorotate + Fumarate => Orotate + Succinate in the cytosol. Fumarate dependent DHORD (EC 1.3.98.1), no gene assigned.
- (S)-dihydroorotate + O2 => Hydrogen peroxide + Orotate in the cytosol. (S)-Dihydroorotateoxygen oxidoreductase (EC 1.3.99.11), encoded by 555970.12.peg.1371 or (555970.12.peg.887 and 555970.12.peg.886).
- alpha-D-Ribose 5-phosphate + uracil <=> H2O + Pseudouridine 5-phosphate in the cytosol. yUMP synthetase, encoded by (555970.12.peg.428 and 555970.12.peg.433) or (555970.12.peg.1246 and 555970.12.peg.826).

Subsystem: Pyrimidine synthesis